Pantothenate and CoA biosynthesis in Gardnerella vaginalis
Subsystem of 2702.438 (emmamglass/bacterialvaginosis_interactions), a genome-scale metabolic model of Gardnerella vaginalis. It holds 9 reactions and 7 genes.
The model file names no subsystems; reactions are grouped by the subsystem or pathway that their identifiers have in BiGG, VMH, KEGG or MetaCyc, so a group may be only a fragment of its pathway.
Gene identifiers with a prefix, such as gvh:HMPREF9231_0649, appear to be sequence matches in KEGG and can belong to other species.

1. ATP:pantothenate 4'-phosphotransferase (rxn02128_c), EC 2.7.1.33, 2.7.1.34
   Pantetheine + ATP <=> Phosphopantetheine + ADP + H+  (cytosol)
   Genes: gvh:HMPREF9231_0649

2. Pantetheine-Phosphate Adenylyltransferase (rxn32643_c), EC 2.7.7.3
   ATP + Phosphopantetheine => Dephospho-CoA + PPi  (cytosol)
   Genes: gvh:HMPREF9231_0402

3. Dephospho-Coa Kinase (rxn33067_c), EC 2.7.1.24
   ATP + Dephospho-CoA => ADP + CoA + H+  (cytosol)
   Genes: gvh:HMPREF9231_0594 or gva:HMPREF0424_0605

4. ATP:pantothenate 4'-phosphotransferase (rxn03047_c), EC 2.7.1.33
   N-Pantothenoylcysteine + ATP <=> (R)-4'-Phosphopantothenoyl-L-cysteine + ADP + H+  (cytosol)
   Genes: gvh:HMPREF9231_0649

5. Acetolactate Synthase (rxn33164_c), EC 2.2.1.6
   2 Pyruvate + H+ => ALCTT + CO2  (cytosol)
   Genes: gvh:HMPREF9231_0674

6. (R)-Pantoate:NADP+ 2-oxidoreductase (rxn37906_c), EC 1.1.1.169
   Pantoate + NADP <=> 2-Dehydropantoate + NADPH + H+  (cytosol)
   Genes: gvh:HMPREF9231_0081

7. CoA:apo-[acyl-carrier-protein] pantetheinephosphotransferase (rxn06023_c), EC 2.7.8.-, 2.7.8.7
   apo-ACP + CoA <=> Adenosine 3-5-bisphosphate + ACP  (cytosol)
   Genes: gvh:HMPREF9231_0309

8. (R)-pantetheine amidohydrolase (rxn02130_c), EC 3.5.1.92
   H2O + Pantetheine <=> PAN + Cysteamine  (cytosol)

9. ATP:pantothenate 4'-phosphotransferase (rxn12510_c), EC 2.7.1.33
   PAN + ATP <=> 4-phosphopantothenate + ADP + H+  (cytosol)
   Genes: gvh:HMPREF9231_0649

Genes: gvh:HMPREF9231_0649, gvh:HMPREF9231_0402, gvh:HMPREF9231_0674, gvh:HMPREF9231_0081, gvh:HMPREF9231_0594, gva:HMPREF0424_0605, gvh:HMPREF9231_0309